One subsystem of bin5.mdl (vicru93/Community-scale-metabolic-modelling-in-AD), a genome-scale metabolic model of an organism or community that the file does not name: 6 reactions and 10 genes.
The model file names no subsystems; reactions are grouped by the subsystem or pathway that their identifiers have in BiGG, VMH, KEGG or MetaCyc, so a group may be only a fragment of its pathway.

1. UDP-glucose:NAD+ 6-oxidoreductase, EC 1.1.1.22
   H2O + 2 NAD + UDP-glucose ⇌ 2 NADH + 3 H+ + UDPglucuronate  (cytosol)
   Genes: f_Oscillospiraceae_g_s_.CDS.1899_mRNA and f_Oscillospiraceae_g_s_.CDS.1899

2. ATP:D-xylulose 5-phosphotransferase, EC 2.7.1.17
   ATP + D-Lyxulose → ADP + H+ + D-Xylulose5-phosphate  (cytosol)
   Genes: f_Oscillospiraceae_g_s_.CDS.4 and f_Oscillospiraceae_g_s_.CDS.4_mRNA

3. L-ribulose-5-phosphate 4-epimerase, EC 5.1.3.4
   L-ribulose-5-phosphate ⇌ D-Xylulose5-phosphate  (cytosol)
   Genes: f_Oscillospiraceae_g_s_.CDS.1378 and f_Oscillospiraceae_g_s_.CDS.1378_mRNA

4. ATP:D-ribulose 5-phosphotransferase, EC 2.7.1.47, 2.7.1.16
   ATP + D-Ribulose → ADP + H+ + D-Ribulose5-phosphate  (cytosol)
   Genes: f_Oscillospiraceae_g_s_.CDS.1380_mRNA and f_Oscillospiraceae_g_s_.CDS.1380

5. L-Arabinose aldose-ketose-isomerase, EC 5.3.1.4
   L-Arabinose ⇌ L-Ribulose  (cytosol)
   Genes: f_Oscillospiraceae_g_s_.CDS.1379 and f_Oscillospiraceae_g_s_.CDS.1379_mRNA

6. ATP:L-ribulose 5-phosphotransferase, EC 2.7.1.16
   ATP + L-Ribulose → ADP + H+ + L-ribulose-5-phosphate  (cytosol)
   Genes: f_Oscillospiraceae_g_s_.CDS.1380_mRNA and f_Oscillospiraceae_g_s_.CDS.1380

Genes: f_Oscillospiraceae_g_s_.CDS.1899_mRNA, f_Oscillospiraceae_g_s_.CDS.1899, f_Oscillospiraceae_g_s_.CDS.4, f_Oscillospiraceae_g_s_.CDS.4_mRNA, f_Oscillospiraceae_g_s_.CDS.1378, f_Oscillospiraceae_g_s_.CDS.1378_mRNA, f_Oscillospiraceae_g_s_.CDS.1380_mRNA, f_Oscillospiraceae_g_s_.CDS.1380, f_Oscillospiraceae_g_s_.CDS.1379, f_Oscillospiraceae_g_s_.CDS.1379_mRNA

Subsystem: Pentose and glucuronate interconversions